Sulfur metabolism in Enterococcus faecium TX0133C
Subsystem of AGORA2 Enterococcus faecium TX0133C, a genome-scale metabolic model of Enterococcus faecium TX0133C, version 2.01. It holds 6 reactions and 11 genes.

reaction | equation | compartment | EC | gene rule | PMID
S-Alkyl-L-cysteine S-oxide alkyl-sulfenate-lyase | S-Alkyl-L-cysteine S-oxide <=> 2-aminoacrylic acid + Alkyl sulfenate | cytosol | - | HMPREF9527_RS12500 | -
thiol-containing-reductant:hydroperoxide oxidoreductase | 2 Aryl thiol + Hydroperoxide <=> H2O + alcohol + Oxidized thiol-containing reductant (R-S-S-R) | cytosol | - | ahpC | -
2-mercaptoethanesulfonate,acetoacetate:NADP+ oxidoreductase | Acetoacetate + Coenzyme M + NADP+ <=> CO2 + NADPH + 2-(2-Oxopropylthio)ethanesulfonate | cytosol | - | trxB | -
S-Methyl-3-phospho-1-thio-D-glycerate phosphohydrolase | H2O + S-Methyl-3-phospho-1-thio-D-glycerate <=> H+ + S-Methyl-1-thio-D-glycerate + phosphate | cytosol | - | WP_002320907.1 | -
Thioredoxin reductase (EC 1.8.1.9) | H+ + NADPH + Oxidized thioredoxin <=> NADP+ + Reduced thioredoxin | cytosol | 1.8.1.9 | HMPREF9527_RS03145 or HMPREF9527_RS08205 | -
Thiosulfate thiol sulfurtransferase | 2 Reduced glutathione + thiosulfate(2-) <=> Oxidized glutathione + Hydrogen sulfide + Sulfite | cytosol | - | WP_002298402.1 or HMPREF9527_RS06495 or WP_002300523.1 or E6A31_RS02360 or HMPREF9527_RS09920 | -

Genes: HMPREF9527_RS12500, ahpC, trxB, WP_002320907.1, HMPREF9527_RS03145, HMPREF9527_RS08205, WP_002298402.1, HMPREF9527_RS06495, WP_002300523.1, E6A31_RS02360, HMPREF9527_RS09920